A KEGG organism pathway
Organism: Erythrobacter litoralis HTCC2594 (Prokaryotes > Bacteria > Alphaproteobacteria > Erythrobacter)
Genes are placed on KEGG's reference pathway by orthology. The organism may not use every step.

## Reaction sequence 1
Step 1: Acetyl-CoA + Oxaloacetate <=> Citrate. Citrate + CoA <=> Acetyl-CoA + H2O + Oxaloacetate (R00351, EC 2.3.3.1). Catalysed by citrate synthase: ELI_06545.
Step 2: Citrate => Isocitrate. Citrate <=> cis-Aconitate + H2O (R01325, EC 4.2.1.3). Catalysed by aconitate hydratase: ELI_10400. Then: Isocitrate <=> cis-Aconitate + H2O (R01900, EC 4.2.1.3). Catalysed by aconitate hydratase: ELI_10400. Alternatively: Citrate <=> Isocitrate (R01324, EC 4.2.1.3). Catalysed by aconitate hydratase: ELI_10400.
Step 3: Isocitrate => 2-Oxoglutarate. Isocitrate + NADP+ <=> Oxalosuccinate + NADPH + H+ (R01899, EC 1.1.1.42). Catalysed by isocitrate dehydrogenase: ELI_07700. Then: Oxalosuccinate <=> 2-Oxoglutarate + CO2 (R00268, EC 1.1.1.42). Catalysed by isocitrate dehydrogenase: ELI_07700. Alternatively: Isocitrate + NADP+ <=> 2-Oxoglutarate + CO2 + NADPH + H+ (R00267, EC 1.1.1.42). Catalysed by isocitrate dehydrogenase: ELI_07700.
Step 4: 2-Oxoglutarate + Enzyme N6-(lipoyl)lysine => [Dihydrolipoyllysine-residue succinyltransferase] S-succinyldihydrolipoyllysine. 2-Oxoglutarate + Thiamin diphosphate <=> 3-Carboxy-1-hydroxypropyl-ThPP + CO2 (R00621, EC 1.2.4.2). Catalysed by 2-oxoglutarate dehydrogenase E1 component: ELI_08000. Then: 3-Carboxy-1-hydroxypropyl-ThPP + Enzyme N6-(lipoyl)lysine <=> [Dihydrolipoyllysine-residue succinyltransferase] S-succinyldihydrolipoyllysine + Thiamin diphosphate (R03316, EC 1.2.4.2). Catalysed by 2-oxoglutarate dehydrogenase E1 component: ELI_08000. Alternatively: 2-Oxoglutarate + Enzyme N6-(lipoyl)lysine <=> [Dihydrolipoyllysine-residue succinyltransferase] S-succinyldihydrolipoyllysine + CO2 (R01700, EC 1.2.4.2). Catalysed by 2-oxoglutarate dehydrogenase E1 component: ELI_08000.
Step 5: [Dihydrolipoyllysine-residue succinyltransferase] S-succinyldihydrolipoyllysine => Succinyl-CoA + Enzyme N6-(dihydrolipoyl)lysine. Succinyl-CoA + Enzyme N6-(dihydrolipoyl)lysine <=> CoA + [Dihydrolipoyllysine-residue succinyltransferase] S-succinyldihydrolipoyllysine (R02570, EC 2.3.1.61). Catalysed by 2-oxoglutarate dehydrogenase E2 component (dihydrolipoamide succinyltransferase): ELI_08005.
Step 6: Enzyme N6-(dihydrolipoyl)lysine => Enzyme N6-(lipoyl)lysine. Enzyme N6-(dihydrolipoyl)lysine + NAD+ <=> Enzyme N6-(lipoyl)lysine + NADH + H+ (R07618, EC 1.8.1.4). Catalysed by dihydrolipoyl dehydrogenase: ELI_06145, ELI_08010.
- Alternative to steps 4-5: 2-Oxoglutarate <=> Succinyl-CoA. 2 Reduced ferredoxin + Succinyl-CoA + CO2 + 2 H+ <=> 2 Oxidized ferredoxin + 2-Oxoglutarate + CoA (R01197, EC 1.2.7.11, 1.2.7.3). Catalysed by 2-oxoglutarate/2-oxoacid ferredoxin oxidoreductase subunit alpha: ELI_07070; 2-oxoglutarate/2-oxoacid ferredoxin oxidoreductase subunit beta: ELI_07065.
Step 7: Succinyl-CoA <=> Succinate. ATP + Succinate + CoA <=> ADP + Orthophosphate + Succinyl-CoA (R00405, EC 6.2.1.5). Catalysed by succinyl-CoA synthetase alpha subunit: ELI_07990; succinyl-CoA synthetase beta subunit: ELI_13520.
Step 8: Succinate <=> Fumarate. Quinone + Succinate <=> Hydroquinone + Fumarate (R02164, EC 1.3.5.1). Catalysed by succinate dehydrogenase flavoprotein subunit: ELI_07155; succinate dehydrogenase iron-sulfur subunit: ELI_06795; succinate dehydrogenase cytochrome b subunit: ELI_07165; succinate dehydrogenase membrane anchor subunit: ELI_07160.
Step 9: Fumarate <=> (S)-Malate. (S)-Malate <=> Fumarate + H2O (R01082, EC 4.2.1.2). Catalysed by fumarate hydratase, class I: ELI_12905.
Step 10: (S)-Malate <=> Oxaloacetate. (S)-Malate + NAD+ <=> Oxaloacetate + NADH + H+ (R00342, EC 1.1.1.37). Catalysed by malate dehydrogenase: ELI_07980.

## Reaction sequence 2
Step 1: Glycerone phosphate <=> D-Glyceraldehyde 3-phosphate. D-Glyceraldehyde 3-phosphate <=> Glycerone phosphate (R01015, EC 5.3.1.1). Catalysed by triosephosphate isomerase (TIM): ELI_06470.
Step 2: D-Glyceraldehyde 3-phosphate <=> 3-Phospho-D-glyceroyl phosphate. D-Glyceraldehyde 3-phosphate + Orthophosphate + NAD+ <=> 3-Phospho-D-glyceroyl phosphate + NADH + H+ (R01061, EC 1.2.1.12). Catalysed by glyceraldehyde 3-phosphate dehydrogenase (phosphorylating): ELI_05210.
Step 3: 3-Phospho-D-glyceroyl phosphate <=> 3-Phospho-D-glycerate. ATP + 3-Phospho-D-glycerate <=> ADP + 3-Phospho-D-glyceroyl phosphate (R01512, EC 2.7.2.3). Catalysed by phosphoglycerate kinase: ELI_05215.
Step 4: 3-Phospho-D-glycerate <=> 2-Phospho-D-glycerate. 2-Phospho-D-glycerate <=> 3-Phospho-D-glycerate (R01518, EC 5.4.2.11). Catalysed by 2,3-bisphosphoglycerate-dependent phosphoglycerate mutase: ELI_13585.
Step 5: 2-Phospho-D-glycerate <=> Phosphoenolpyruvate. 2-Phospho-D-glycerate <=> Phosphoenolpyruvate + H2O (R00658, EC 4.2.1.11). Catalysed by enolase 1/2/3: ELI_05740.
Step 6: Phosphoenolpyruvate => Pyruvate. ATP + Pyruvate <=> ADP + Phosphoenolpyruvate (R00200, EC 2.7.1.40). Catalysed by pyruvate kinase: ELI_14485.

## Reaction sequence 3
Step 1: D-Fructose 6-phosphate + D-Glyceraldehyde 3-phosphate <=> D-Erythrose 4-phosphate + D-Xylulose 5-phosphate (R01067, EC 2.2.1.1). Catalysed by transketolase: ELI_05205.
Step 2: D-Erythrose 4-phosphate + D-Fructose 6-phosphate <=> Sedoheptulose 7-phosphate + D-Glyceraldehyde 3-phosphate. Sedoheptulose 7-phosphate + D-Glyceraldehyde 3-phosphate <=> D-Erythrose 4-phosphate + D-Fructose 6-phosphate (R08575, EC 2.2.1.2). Catalysed by transaldolase: ELI_08705.
Step 3: Sedoheptulose 7-phosphate + D-Glyceraldehyde 3-phosphate <=> D-Ribose 5-phosphate + D-Xylulose 5-phosphate (R01641, EC 2.2.1.1). Catalysed by transketolase: ELI_05205.
Step 4: D-Xylulose 5-phosphate <=> D-Ribulose 5-phosphate. D-Ribulose 5-phosphate <=> D-Xylulose 5-phosphate (R01529, EC 5.1.3.1). Catalysed by ribulose-phosphate 3-epimerase: ELI_12550.
Step 5: D-Ribulose 5-phosphate <=> D-Ribose 5-phosphate. D-Ribose 5-phosphate <=> D-Ribulose 5-phosphate (R01056, EC 5.3.1.6). Catalysed by ribose 5-phosphate isomerase B: ELI_05655.

## Reaction sequence 4
Step 1: Acetyl-CoA + Oxaloacetate <=> Citrate. Reaction R00351 (ELI_06545), as in step 1 of reaction sequence 1.
Step 2: Citrate => cis-Aconitate. Reaction R01325 (ELI_10400), as in step 2 of reaction sequence 1.
Step 3: cis-Aconitate => Isocitrate. Reaction R01900 (ELI_10400), as in step 2 of reaction sequence 1.
Step 4: Isocitrate => Glyoxylate. Isocitrate <=> Succinate + Glyoxylate (R00479, EC 4.1.3.1). Catalysed by isocitrate/methylisocitrate lyase: ELI_05300.
Step 5: Acetyl-CoA + Glyoxylate <=> (S)-Malate. (S)-Malate + CoA <=> Acetyl-CoA + H2O + Glyoxylate (R00472, EC 2.3.3.9). Catalysed by malate synthase: ELI_08910.
Step 6: (S)-Malate <=> Oxaloacetate. Reaction R00342 (ELI_07980), as in step 10 of reaction sequence 1.

## Reaction sequence 5
Step 1: beta-D-Glucose 6-phosphate => D-Glucono-1,5-lactone 6-phosphate. beta-D-Glucose 6-phosphate + NADP+ <=> D-Glucono-1,5-lactone 6-phosphate + NADPH + H+ (R02736, EC 1.1.1.363, 1.1.1.49). Catalysed by glucose-6-phosphate 1-dehydrogenase: ELI_00545.
Step 2: D-Glucono-1,5-lactone 6-phosphate => 6-Phospho-D-gluconate. D-Glucono-1,5-lactone 6-phosphate + H2O <=> 6-Phospho-D-gluconate (R02035, EC 3.1.1.31). Catalysed by 6-phosphogluconolactonase: ELI_09925.
Step 3: 6-Phospho-D-gluconate => 2-Dehydro-3-deoxy-6-phospho-D-gluconate. 6-Phospho-D-gluconate <=> 2-Dehydro-3-deoxy-6-phospho-D-gluconate + H2O (R02036, EC 4.2.1.12). Catalysed by phosphogluconate dehydratase: ELI_00540.
Step 4: 2-Dehydro-3-deoxy-6-phospho-D-gluconate <=> D-Glyceraldehyde 3-phosphate + Pyruvate (R05605, EC 4.1.2.14). Catalysed by 2-dehydro-3-deoxyphosphogluconate aldolase / (4S)-4-hydroxy-2-oxoglutarate aldolase: ELI_00530.

## Reaction sequence 6
Step 1: Glycine + Lipoylprotein <=> [Protein]-S8-aminomethyldihydrolipoyllysine + CO2 (R03425, EC 1.4.4.2). Catalysed by glycine cleavage system P protein (glycine dehydrogenase) subunit 1: ELI_10065; glycine cleavage system P protein (glycine dehydrogenase) subunit 2: ELI_10060.
Step 2: [Protein]-S8-aminomethyldihydrolipoyllysine + Tetrahydrofolate <=> Dihydrolipoylprotein + 5,10-Methylenetetrahydrofolate + Ammonia (R04125, EC 2.1.2.10). Catalysed by glycine cleavage system T protein (aminomethyltransferase): ELI_10075.
Step 3: Dihydrolipoylprotein => Lipoylprotein. Dihydrolipoylprotein + NAD+ <=> Lipoylprotein + NADH + H+ (R03815, EC 1.8.1.4). Catalysed by dihydrolipoyl dehydrogenase: ELI_06145, ELI_08010.
Step 4: From the substrate of step 2: Glycine + Tetrahydrofolate => Ammonia + 5,10-Methylenetetrahydrofolate. Glycine + Tetrahydrofolate + NAD+ <=> 5,10-Methylenetetrahydrofolate + Ammonia + CO2 + NADH + H+ (R01221, EC 1.4.1.27). Catalysed by glycine cleavage system P protein (glycine dehydrogenase) subunit 1: ELI_10065; glycine cleavage system P protein (glycine dehydrogenase) subunit 2: ELI_10060; dihydrolipoyl dehydrogenase: ELI_06145, ELI_08010; glycine cleavage system T protein (aminomethyltransferase): ELI_10075; glycine cleavage system H protein: ELI_10070.

## Reaction sequence 7
Step 1: 3-Phospho-D-glycerate => 3-Phosphonooxypyruvate. 3-Phospho-D-glycerate + NAD+ <=> 3-Phosphonooxypyruvate + NADH + H+ (R01513, EC 1.1.1.95). Catalysed by D-3-phosphoglycerate dehydrogenase / 2-oxoglutarate reductase: ELI_01970.
Step 2: 3-Phosphonooxypyruvate => O-Phospho-L-serine. O-Phospho-L-serine + 2-Oxoglutarate <=> 3-Phosphonooxypyruvate + L-Glutamate (R04173, EC 2.6.1.52). Catalysed by phosphoserine aminotransferase: ELI_01955.
Step 3: O-Phospho-L-serine => L-Serine. O-Phospho-L-serine + H2O <=> L-Serine + Orthophosphate (R00582, EC 3.1.3.3). Catalysed by phosphoserine phosphatase: ELI_05525.

## Reaction sequence 8
Step 1: Propanoyl-CoA => (S)-Methylmalonyl-CoA. ATP + Propanoyl-CoA + HCO3- <=> ADP + Orthophosphate + (S)-Methylmalonyl-CoA (R01859, EC 6.4.1.3). Catalysed by propionyl-CoA carboxylase alpha subunit: ELI_04935; propionyl-CoA carboxylase beta subunit: ELI_04890.
Step 2: (S)-Methylmalonyl-CoA => (R)-Methylmalonyl-CoA. (R)-Methylmalonyl-CoA <=> (S)-Methylmalonyl-CoA (R02765, EC 5.1.99.1). Catalysed by methylmalonyl-CoA/ethylmalonyl-CoA epimerase: ELI_04895.
Step 3: (R)-Methylmalonyl-CoA <=> Succinyl-CoA (R00833, EC 5.4.99.2). Catalysed by methylmalonyl-CoA mutase: ELI_04910.

## Reaction sequence 9
Step 1: L-Serine => O-Acetyl-L-serine. L-Serine + Acetyl-CoA <=> O-Acetyl-L-serine + CoA (R00586, EC 2.3.1.30). Catalysed by serine O-acetyltransferase: ELI_08835.
Step 2: O-Acetyl-L-serine + Hydrogen sulfide => L-Cysteine. O-Acetyl-L-serine + Hydrogen sulfide <=> L-Cysteine + Acetate (R00897, EC 2.5.1.47). Catalysed by cysteine synthase: ELI_01730, ELI_05900.

## Reaction sequence 10
Step 1: (S)-Malate <=> Pyruvate + CO2. (S)-Malate + NADP+ <=> Pyruvate + CO2 + NADPH + H+ (R00216, EC 1.1.1.40). Catalysed by malate dehydrogenase (oxaloacetate-decarboxylating)(NADP+): ELI_14205.
Step 2: Pyruvate => Phosphoenolpyruvate. ATP + Pyruvate + Orthophosphate <=> AMP + Phosphoenolpyruvate + Diphosphate (R00206, EC 2.7.9.1). Catalysed by pyruvate, orthophosphate dikinase: ELI_05870.

## Reaction sequence 11 (genes listed for only part of it)
Step 1: CO2 + D-Ribulose 1,5-bisphosphate => 3-Phospho-D-glycerate. Reaction R00024. No gene is listed for this step.
Step 2: 3-Phospho-D-glycerate <=> 3-Phospho-D-glyceroyl phosphate. Reaction R01512 (ELI_05215), as in step 3 of reaction sequence 2.
Step 3: 3-Phospho-D-glyceroyl phosphate <=> D-Glyceraldehyde 3-phosphate. Reaction R01061 (ELI_05210), as in step 2 of reaction sequence 2.
Step 4: D-Glyceraldehyde 3-phosphate <=> Glycerone phosphate. Reaction R01015 (ELI_06470), as in step 1 of reaction sequence 2.
Step 5: D-Glyceraldehyde 3-phosphate + Glycerone phosphate <=> D-Fructose 1,6-bisphosphate. D-Fructose 1,6-bisphosphate <=> Glycerone phosphate + D-Glyceraldehyde 3-phosphate (R01068, EC 4.1.2.13). Catalysed by fructose-bisphosphate aldolase, class I: ELI_05235.
Step 6: D-Fructose 1,6-bisphosphate => D-Fructose 6-phosphate. D-Fructose 1,6-bisphosphate + H2O <=> D-Fructose 6-phosphate + Orthophosphate (R00762, EC 3.1.3.11). Catalysed by fructose-1,6-bisphosphatase II / sedoheptulose-1,7-bisphosphatase: ELI_13785.
Step 7: D-Fructose 6-phosphate + D-Glyceraldehyde 3-phosphate <=> D-Erythrose 4-phosphate + D-Xylulose 5-phosphate. Reaction R01067 (ELI_05205), as in step 1 of reaction sequence 3.
Step 8: D-Erythrose 4-phosphate + Glycerone phosphate => Sedoheptulose 1,7-bisphosphate. Sedoheptulose 1,7-bisphosphate <=> Glycerone phosphate + D-Erythrose 4-phosphate (R01829, EC 4.1.2.13). Catalysed by fructose-bisphosphate aldolase, class I: ELI_05235.
Step 9: From the product of step 7: D-Erythrose 4-phosphate + D-Fructose 6-phosphate <=> Sedoheptulose 7-phosphate + D-Glyceraldehyde 3-phosphate. Reaction R08575 (ELI_08705), as in step 2 of reaction sequence 3.
Step 10: From the product of step 8: Sedoheptulose 1,7-bisphosphate => Sedoheptulose 7-phosphate. Sedoheptulose 1,7-bisphosphate + H2O <=> Sedoheptulose 7-phosphate + Orthophosphate (R01845, EC 3.1.3.11, 3.1.3.37). Catalysed by fructose-1,6-bisphosphatase II / sedoheptulose-1,7-bisphosphatase: ELI_13785.
Step 11: Sedoheptulose 7-phosphate + D-Glyceraldehyde 3-phosphate <=> D-Ribose 5-phosphate + D-Xylulose 5-phosphate. Reaction R01641 (ELI_05205), as in step 3 of reaction sequence 3.
Step 12: D-Ribose 5-phosphate <=> D-Ribulose 5-phosphate. Reaction R01056 (ELI_05655), as in step 5 of reaction sequence 3.
Step 13: From the product of step 11: D-Xylulose 5-phosphate <=> D-Ribulose 5-phosphate. Reaction R01529 (ELI_12550), as in step 4 of reaction sequence 3.
Step 14: D-Ribulose 5-phosphate => D-Ribulose 1,5-bisphosphate. Reaction R01523. No gene is listed for this step.

## Reaction sequence 12 (genes listed for only part of it)
Step 1: beta-D-Glucose 6-phosphate => D-Glucono-1,5-lactone 6-phosphate. Reaction R02736 (ELI_00545), as in step 1 of reaction sequence 5. Alternatively: beta-D-Glucose 6-phosphate + NAD+ <=> D-Glucono-1,5-lactone 6-phosphate + NADH + H+ (R10907, EC 1.1.1.363). Catalysed by glucose-6-phosphate 1-dehydrogenase: ELI_00545.
Step 2: D-Glucono-1,5-lactone 6-phosphate => 6-Phospho-D-gluconate. Reaction R02035 (ELI_09925), as in step 2 of reaction sequence 5.
Step 3: 6-Phospho-D-gluconate => D-Ribulose 5-phosphate. Reaction R01528 or R10221. No gene is listed for this step.
Step 4: D-Ribulose 5-phosphate <=> D-Xylulose 5-phosphate. Reaction R01529 (ELI_12550), as in step 4 of reaction sequence 3.
Step 5: From the product of step 3: D-Ribulose 5-phosphate <=> D-Ribose 5-phosphate. Reaction R01056 (ELI_05655), as in step 5 of reaction sequence 3.
Step 6: D-Ribose 5-phosphate + D-Xylulose 5-phosphate <=> Sedoheptulose 7-phosphate + D-Glyceraldehyde 3-phosphate. Reaction R01641 (ELI_05205), as in step 3 of reaction sequence 3.
Step 7: Sedoheptulose 7-phosphate + D-Glyceraldehyde 3-phosphate <=> D-Erythrose 4-phosphate + D-Fructose 6-phosphate. Reaction R08575 (ELI_08705), as in step 2 of reaction sequence 3.
Step 8: D-Erythrose 4-phosphate + D-Xylulose 5-phosphate <=> D-Fructose 6-phosphate + D-Glyceraldehyde 3-phosphate. Reaction R01067 (ELI_05205), as in step 1 of reaction sequence 3.
Step 9: D-Fructose 6-phosphate <=> alpha-D-Glucose 6-phosphate. alpha-D-Glucose 6-phosphate <=> D-Fructose 6-phosphate (R13199, EC 5.3.1.9). Catalysed by glucose-6-phosphate isomerase: ELI_04850.
Step 10: alpha-D-Glucose 6-phosphate <=> beta-D-Glucose 6-phosphate (R02739, EC 5.3.1.9). Catalysed by glucose-6-phosphate isomerase: ELI_04850.

## Reaction sequence 13 (genes listed for only part of it)
Step 1: Acetyl-CoA <=> Pyruvate. 2 Reduced ferredoxin + Acetyl-CoA + CO2 + 2 H+ <=> 2 Oxidized ferredoxin + Pyruvate + CoA (R01196, EC 1.2.7.11). Catalysed by 2-oxoglutarate/2-oxoacid ferredoxin oxidoreductase subunit alpha: ELI_07070; 2-oxoglutarate/2-oxoacid ferredoxin oxidoreductase subunit beta: ELI_07065.
Step 2: Pyruvate => Phosphoenolpyruvate. Reaction R00206 (ELI_05870), as in step 2 of reaction sequence 10.
Step 3: Phosphoenolpyruvate => Oxaloacetate. Orthophosphate + Oxaloacetate <=> H2O + Phosphoenolpyruvate + CO2 (R00345, EC 4.1.1.31). Catalysed by phosphoenolpyruvate carboxylase: ELI_00525.
Step 4: Oxaloacetate <=> (S)-Malate. Reaction R00342 (ELI_07980), as in step 10 of reaction sequence 1.
Step 5: (S)-Malate <=> Fumarate. Reaction R01082 (ELI_12905), as in step 9 of reaction sequence 1.
Step 6: Fumarate <=> Succinate. Reaction R02164 (ELI_07155, ELI_06795, ELI_07165, ELI_07160), as in step 8 of reaction sequence 1.
Step 7: Succinate <=> Succinyl-CoA. Reaction R00405 (ELI_07990, ELI_13520), as in step 7 of reaction sequence 1.
Step 8: Succinyl-CoA <=> 2-Oxoglutarate. Reaction R01197 (ELI_07070, ELI_07065), as in the alternative to steps 4-5 of reaction sequence 1.
Step 9: 2-Oxoglutarate <=> Isocitrate. Reaction R00267 (ELI_07700), as in step 3 of reaction sequence 1.
Step 10: Isocitrate => cis-Aconitate. Reaction R01900 (ELI_10400), as in step 2 of reaction sequence 1.
Step 11: cis-Aconitate => Citrate. Reaction R01325 (ELI_10400), as in step 2 of reaction sequence 1.
Step 12: Citrate => (3S)-Citryl-CoA. Reaction R01322. No gene is listed for this step.
Step 13: (3S)-Citryl-CoA => Oxaloacetate + Acetyl-CoA. Reaction R00354. No gene is listed for this step.

## Reaction sequence 14 (genes listed for only part of it)
Step 1: Acetyl-CoA <=> Acetoacetyl-CoA. 2 Acetyl-CoA <=> CoA + Acetoacetyl-CoA (R00238, EC 2.3.1.16, 2.3.1.9). Catalysed by acetyl-CoA C-acetyltransferase: ELI_00045, ELI_00285, ELI_01475, ELI_06705, ELI_12035, ELI_12090.
Step 2: Acetoacetyl-CoA <=> (R)-3-Hydroxybutanoyl-CoA. (R)-3-Hydroxybutanoyl-CoA + NADP+ <=> Acetoacetyl-CoA + NADPH + H+ (R01977, EC 1.1.1.36). Catalysed by acetoacetyl-CoA reductase: ELI_12280.
Step 3: (R)-3-Hydroxybutanoyl-CoA <=> Crotonoyl-CoA. Reaction R03027. No gene is listed for this step.
Step 4: Crotonoyl-CoA => (2S)-Ethylmalonyl-CoA. Reaction R09291. No gene is listed for this step.
Step 5: (2S)-Ethylmalonyl-CoA <=> (2R)-Ethylmalonyl-CoA (R09979, EC 5.1.99.1). Catalysed by methylmalonyl-CoA/ethylmalonyl-CoA epimerase: ELI_04895.
Step 6: (2R)-Ethylmalonyl-CoA => (2S)-Methylsuccinyl-CoA. Reaction R09292. No gene is listed for this step.
Step 7: (2S)-Methylsuccinyl-CoA => 2-Methylfumaryl-CoA. (2S)-Methylsuccinyl-CoA + Electron-transferring flavoprotein <=> 2-Methylfumaryl-CoA + Reduced electron-transferring flavoprotein (R09293, EC 1.3.8.12). Catalysed by (2S)-methylsuccinyl-CoA dehydrogenase: ELI_00035.
Step 8: 2-Methylfumaryl-CoA <=> L-erythro-3-Methylmalyl-CoA. Reaction R05076. No gene is listed for this step.
Step 9: L-erythro-3-Methylmalyl-CoA <=> Propanoyl-CoA + Glyoxylate. Reaction R00934. No gene is listed for this step.
Step 10: Glyoxylate <=> L-Malyl-CoA. Reaction R00473. No gene is listed for this step.
Step 11: L-Malyl-CoA => (S)-Malate. Reaction R10612. No gene is listed for this step.
Step 12: From the product of step 9: Propanoyl-CoA => (S)-Methylmalonyl-CoA. Reaction R01859 (ELI_04935, ELI_04890), as in step 1 of reaction sequence 8.
Step 13: (S)-Methylmalonyl-CoA => (R)-Methylmalonyl-CoA. Reaction R02765 (ELI_04895), as in step 2 of reaction sequence 8.
Step 14: (R)-Methylmalonyl-CoA => Succinyl-CoA. Reaction R00833 (ELI_04910), as in step 3 of reaction sequence 8.

## Further reactions
- Acetyl-CoA => Malonyl-CoA. ATP + Acetyl-CoA + HCO3- <=> ADP + Orthophosphate + Malonyl-CoA (R00742, EC 6.4.1.2). Catalysed by acetyl-CoA carboxylase, biotin carboxylase subunit: ELI_03100; acetyl-CoA carboxylase carboxyl transferase subunit alpha: ELI_04990; acetyl-CoA carboxylase carboxyl transferase subunit beta: ELI_07600; acetyl-CoA carboxylase biotin carboxyl carrier protein: ELI_03105.
- 2-Methylfumaryl-CoA <=> 3-Methylfumaryl-CoA (R09283, EC 5.4.1.3). Catalysed by 2-methylfumaryl-CoA isomerase: ELI_12030.
- 3-Methylfumaryl-CoA => (3S)-Citramalyl-CoA. 3-Methylfumaryl-CoA + H2O <=> (3S)-Citramalyl-CoA (R09282, EC 4.2.1.153). Catalysed by 3-methylfumaryl-CoA hydratase: ELI_12040.
- (S)-3-Hydroxybutanoyl-CoA <=> Acetoacetyl-CoA. (S)-3-Hydroxybutanoyl-CoA + NAD+ <=> Acetoacetyl-CoA + NADH + H+ (R01975, EC 1.1.1.35). Catalysed by 3-hydroxyacyl-CoA dehydrogenase: ELI_00320.
- alpha-D-Glucose => alpha-D-Glucose 6-phosphate. ATP + alpha-D-Glucose <=> ADP + alpha-D-Glucose 6-phosphate (R01786, EC 2.7.1.2). Catalysed by glucokinase: ELI_00535.
- Glycine => L-Serine. 5,10-Methylenetetrahydrofolate + Glycine + H2O <=> Tetrahydrofolate + L-Serine (R00945, EC 2.1.2.1). Catalysed by glycine hydroxymethyltransferase: ELI_05650.
- Acetate => Acetyl-CoA. ATP + Acetate + CoA <=> AMP + Diphosphate + Acetyl-CoA (R00235, EC 6.2.1.1). Catalysed by acetyl-CoA synthetase: ELI_04660.
- 10-Formyltetrahydrofolate => 5,10-Methenyltetrahydrofolate. 5,10-Methenyltetrahydrofolate + H2O <=> 10-Formyltetrahydrofolate + H+ (R01655, EC 3.5.4.9). Catalysed by methylenetetrahydrofolate dehydrogenase (NADP+) / methenyltetrahydrofolate cyclohydrolase: ELI_11530.
- 5,10-Methenyltetrahydrofolate => 5,10-Methylenetetrahydrofolate. 5,10-Methylenetetrahydrofolate + NADP+ <=> 5,10-Methenyltetrahydrofolate + NADPH (R01220, EC 1.5.1.5). Catalysed by methylenetetrahydrofolate dehydrogenase (NADP+) / methenyltetrahydrofolate cyclohydrolase: ELI_11530.
- 5,10-Methylenetetrahydrofolate => 5-Methyltetrahydrofolate. 5-Methyltetrahydrofolate + NAD+ <=> 5,10-Methylenetetrahydrofolate + NADH + H+ (R07168, EC 1.5.1.54). Catalysed by methylenetetrahydrofolate reductase (NADH): ELI_10095.
- 3-Oxopropanoate => Acetyl-CoA. 3-Oxopropanoate + CoA + NAD+ <=> Acetyl-CoA + CO2 + NADH + H+ (R00705, EC 1.2.1.18, 1.2.1.27). Catalysed by malonate-semialdehyde dehydrogenase (acetylating) / methylmalonate-semialdehyde dehydrogenase: ELI_09995.
- 3-Oxopropanoate => Acetyl-CoA. 3-Oxopropanoate + CoA + NADP+ <=> Acetyl-CoA + CO2 + NADPH + H+ (R00706, EC 1.2.1.18). Catalysed by malonate-semialdehyde dehydrogenase (acetylating) / methylmalonate-semialdehyde dehydrogenase: ELI_09995.
- Oxaloacetate => Phosphoenolpyruvate. ATP + Oxaloacetate <=> ADP + Phosphoenolpyruvate + CO2 (R00341, EC 4.1.1.49). Catalysed by phosphoenolpyruvate carboxykinase (ATP): ELI_02140.
- D-Ribose 5-phosphate <=> 5-Phospho-alpha-D-ribose 1-diphosphate. ATP + D-Ribose 5-phosphate <=> AMP + 5-Phospho-alpha-D-ribose 1-diphosphate (R01049, EC 2.7.6.1). Catalysed by ribose-phosphate pyrophosphokinase: ELI_13790.
- (Z)-But-2-ene-1,2,3-tricarboxylate <=> (2S,3R)-3-Hydroxybutane-1,2,3-tricarboxylate. (2S,3R)-3-Hydroxybutane-1,2,3-tricarboxylate <=> (Z)-But-2-ene-1,2,3-tricarboxylate + H2O (R04425, EC 4.2.1.99). Catalysed by aconitate hydratase A / 2-methylisocitrate dehydratase: ELI_10400.
- Pyruvate => Acetyl-CoA. Pyruvate + CoA + NAD+ <=> Acetyl-CoA + CO2 + NADH + H+ (R00209, EC 1.2.1.104). Catalysed by pyruvate dehydrogenase E1 component subunit alpha: ELI_06405; pyruvate dehydrogenase E1 component subunit beta: ELI_06400; dihydrolipoyl dehydrogenase: ELI_06145, ELI_08010; pyruvate dehydrogenase E2 component (dihydrolipoyllysine-residue acetyltransferase): ELI_06130.
- (S)-3-Hydroxybutanoyl-CoA <=> Acetoacetyl-CoA. (S)-3-Hydroxybutanoyl-CoA + NADP+ <=> Acetoacetyl-CoA + NADPH + H+ (R01976, EC 1.1.1.157). Catalysed by 3-hydroxybutyryl-CoA dehydrogenase: ELI_14180.
- 2-Oxoglutarate => Succinyl-CoA. 2-Oxoglutarate + CoA + NAD+ <=> Succinyl-CoA + CO2 + NADH + H+ (R08549, EC 1.2.1.105). Catalysed by 2-oxoglutarate dehydrogenase E1 component: ELI_08000; dihydrolipoyl dehydrogenase: ELI_06145, ELI_08010; 2-oxoglutarate dehydrogenase E2 component (dihydrolipoamide succinyltransferase): ELI_08005.
- alpha-D-Glucose 6-phosphate <=> beta-D-Fructose 6-phosphate (R02740, EC 5.3.1.9). Catalysed by glucose-6-phosphate isomerase: ELI_04850.
- L-Serine => Ammonia + Pyruvate. L-Serine <=> Pyruvate + Ammonia (R00220, EC 4.3.1.19). Catalysed by threonine dehydratase: ELI_01630, ELI_04715.
- Formaldehyde => Formate. S-Formylglutathione + H2O <=> Formate + Glutathione (R00527, EC 3.1.2.12). Catalysed by S-formylglutathione hydrolase: ELI_11400.
- Formaldehyde => Formate. S-(Hydroxymethyl)glutathione + NAD+ <=> S-Formylglutathione + NADH + H+ (R06983, EC 1.1.1.284). Catalysed by S-(hydroxymethyl)glutathione dehydrogenase / alcohol dehydrogenase: ELI_09625, ELI_11375.

This pathway is Carbon metabolism - Erythrobacter litoralis HTCC2594.
KEGG pathway eli01200
Class: Pathway map

Carbon metabolism is the most basic aspect of life. This map presents an overall view of central carbon metabolism, where the number of carbons is shown for each compound denoted by a circle, excluding a cofactor (CoA, CoM, THF, or THMPT) that is replaced by an asterisk. The map contains carbon utilization pathways of glycolysis (map00010), pentose phosphate pathway (map00030), and citrate cycle (map00020), and six known carbon fixation pathways (map00710 and map00720) as well as some pathways of methane metabolism (map00680). The six carbon fixation pathways are: (1) reductive pentose phosphate cycle (Calvin cycle) in plants and cyanobacteria that perform oxygenic photosynthesis, (2) reductive citrate cycle in photosynthetic green sulfur bacteria and some chemolithoautotrophs, (3) 3-hydroxypropionate bi-cycle in photosynthetic green nonsulfur bacteria, two variants of 4-hydroxybutyrate pathways in Crenarchaeota called (4) hydroxypropionate-hydroxybutyrate cycle and (5) dicarboxylate-hydroxybutyrate cycle, and (6) reductive acetyl-CoA pathway in methanogenic bacteria.

## Modules complete in this genome
- Serine biosynthesis, glycerate-3P => serine (M00020)
- Cysteine biosynthesis, serine => cysteine (M00021)
- Citrate cycle, first carbon oxidation, oxaloacetate => 2-oxoglutarate (M00010)
- Citrate cycle, second carbon oxidation, 2-oxoglutarate => oxaloacetate (M00011)
- Glyoxylate cycle (M00012)
- Glycolysis, core module involving three-carbon compounds (M00002)
- PRPP biosynthesis, ribose-5P => PRPP (M00005)
- Pentose phosphate pathway, non-oxidative phase, fructose-6P => ribose-5P (M00007)
- Entner-Doudoroff pathway, glucose-6P => glyceraldehyde-3P + pyruvate (M00008)
- Citrate cycle (TCA cycle, Krebs cycle) (M00009)
- Propanoyl-CoA metabolism, propanoyl-CoA => succinyl-CoA (M00741)
- Glycine cleavage system (M00621)
- CAM (Crassulacean acid metabolism), dark (M00168)
- Pyruvate oxidation, pyruvate => acetyl-CoA (M00307)
- CAM (Crassulacean acid metabolism), light (M00169)
